One subsystem of bin3.mdl (vicru93/Community-scale-metabolic-modelling-in-AD), a genome-scale metabolic model of an organism or community that the file does not name: 4 reactions.
The model file names no subsystems; reactions are grouped by the subsystem or pathway that their identifiers have in BiGG, VMH, KEGG or MetaCyc, so a group may be only a fragment of its pathway.

1. L-Valine:NAD+ oxidoreductase(deaminating), EC 1.4.1.23, 1.4.1.-, 1.4.1.9
   NADH + NH3 + H+ + 3-Methyl-2-oxobutanoate → H2O + NAD + L-Valine  (cytosol)
   Rhea 30766; KEGG R01434; MetaNetX MNXR105183

2. L-leucine:NAD+ oxidoreductase(deaminating), EC 1.4.1.9
   NADH + NH3 + H+ + 4MOP → H2O + NAD + L-Leucine  (cytosol)
   Rhea 12223; KEGG R01088; MetaNetX MNXR101096

3. (R)-Methylmalonyl-CoA CoA-carbonylmutase, EC 5.4.99.2
   Succinyl-CoA → L-methylmalonyl-CoA  (cytosol)
   Rhea 22891; KEGG R00833; MetaNetX MNXR101661

4. Methylmalonyl-CoA epimerase, EC 5.1.99.1
   L-methylmalonyl-CoA → D-methylmalonyl-CoA  (cytosol)
   KEGG R02765; MetaNetX MNXR101657

Subsystem: Valine, leucine and isoleucine degradation